Listeria grayi DSM 20601 (opencobra/cobratoolbox): Fatty acid synthesis (part 2 of 2)
Organism: Listeria grayi DSM 20601
143 reactions and 14 genes.

70. 15-methyl-3-hydroxy-hexa-decanoyl-ACP hydro-lyase
   15-methyl-3-hydroxy-hexa-decanoyl-ACP -> 15-methyl-trans-hexa-dec-2-enoyl-ACP + Water  (cytosol)
   Genes: 525367.9.peg.2197

71. 15mtpalm2eACP[c][e]:nad[c]P+ oxidoreductase (A-specific)
   15-methyl-trans-hexa-dec-2-enoyl-ACP + proton + Nicotinamide adenine dinucleotide phosphate - reduced -> 15-methyl-hexa-decanoyl-ACP + Nicotinamide adenine dinucleotide phosphate  (cytosol)
   Genes: 525367.9.peg.2390

72. 15-methyl-trans-hexa-dec-2-enoyl-ACPNAD+ oxidoreductase (A-specific)
   15-methyl-trans-hexa-dec-2-enoyl-ACP + proton + Nicotinamide adenine dinucleotide - reduced -> 15-methyl-hexa-decanoyl-ACP + Nicotinamide adenine dinucleotide  (cytosol)
   Genes: 525367.9.peg.981

73. 13-methyl-trans-tetra-dec-2-enoyl-ACPNAD+ oxidoreductase (A-specific)
   13-methyl-trans-tetra-dec-2-enoyl-ACP + proton + Nicotinamide adenine dinucleotide - reduced -> 13-methyl-tetra-decanoyl-ACP + Nicotinamide adenine dinucleotide  (cytosol)
   Genes: 525367.9.peg.981

74. 11-methyl-trans-dodec-2-enoyl-ACPNAD+ oxidoreductase (A-specific)
   11-methyl-trans-dodec-2-enoyl-ACP + proton + Nicotinamide adenine dinucleotide - reduced -> 11-methyl-dodecanoyl-ACP + Nicotinamide adenine dinucleotide  (cytosol)
   Genes: 525367.9.peg.981

75. 9-methyl-trans-dec-2-enoyl-ACPNAD+ oxidoreductase (A-specific)
   9-methyl-trans-dec-2-enoyl-ACP + proton + Nicotinamide adenine dinucleotide - reduced -> 9-methyl-decanoyl-ACP + Nicotinamide adenine dinucleotide  (cytosol)
   Genes: 525367.9.peg.981

76. 7-methyl-trans-oct-2-enoyl-ACPNAD+ oxidoreductase (A-specific)
   7-methyl-trans-oct-2-enoyl-ACP + proton + Nicotinamide adenine dinucleotide - reduced -> 7-methyl-octanoyl-ACP + Nicotinamide adenine dinucleotide  (cytosol)
   Genes: 525367.9.peg.981

77. 5-methyl-trans-hex-2-enoyl-ACPNAD+ oxidoreductase (A-specific)
   5-methyl-trans-hex-2-enoyl-ACP + proton + Nicotinamide adenine dinucleotide - reduced -> 5-methyl-hexanoyl-ACP + Nicotinamide adenine dinucleotide  (cytosol)
   Genes: 525367.9.peg.981

78. 4-methyl-3-oxo-hexanoyl-ACPmalonyl-[acyl-carrier-protein] C-acyltransferase (decarboxylating)
   2-methylbutanoyl-ACP,2-methylbutyryl-ACP + proton + Malonyl-[acyl-carrier protein] -> 4-methyl-3-oxo-hexanoyl-ACP + acyl carrier protein + carbon dioxide  (cytosol)
   Genes: (525367.9.peg.1416 and 525367.9.peg.718) or (525367.9.peg.718 and 525367.9.peg.719)

79. 4-methyl-3-oxo-hexanoyl-ACPNADP+ oxidoreductase
   4-methyl-3-oxo-hexanoyl-ACP + proton + Nicotinamide adenine dinucleotide phosphate - reduced <-> 4-methyl-3-hydroxy-hexanoyl-ACP + Nicotinamide adenine dinucleotide phosphate  (cytosol)
   Genes: 525367.9.peg.1046 or 525367.9.peg.1096 or 525367.9.peg.1439 or 525367.9.peg.2038 or 525367.9.peg.2120 or 525367.9.peg.492 or 525367.9.peg.803

80. 4-methyl-3-hydroxy-hexanoyl-ACP hydro-lyase
   4-methyl-3-hydroxy-hexanoyl-ACP -> 4-methyl-trans-hex-2-enoyl-ACP + Water  (cytosol)
   Genes: 525367.9.peg.2197

81. 4mthex2eACP[c][e]:nad[c]P+ oxidoreductase (A-specific)
   4-methyl-trans-hex-2-enoyl-ACP + proton + Nicotinamide adenine dinucleotide phosphate - reduced -> 4-methyl-hexanoyl-ACP + Nicotinamide adenine dinucleotide phosphate  (cytosol)
   Genes: 525367.9.peg.2390

82. 4-methyl-hexanoyl-ACPmalonyl-[acyl-carrier-protein] C-acyltransferase (decarboxylating)
   4-methyl-hexanoyl-ACP + proton + Malonyl-[acyl-carrier protein] -> 6-methyl-3-oxo-octanoyl-ACP + acyl carrier protein + carbon dioxide  (cytosol)
   Genes: (525367.9.peg.1416 and 525367.9.peg.718) or (525367.9.peg.718 and 525367.9.peg.719)

83. 6-methyl-3-oxo-octanoyl-ACPNADP+ oxidoreductase
   6-methyl-3-oxo-octanoyl-ACP + proton + Nicotinamide adenine dinucleotide phosphate - reduced <-> 6-methyl-3-hydroxy-octanoyl-ACP + Nicotinamide adenine dinucleotide phosphate  (cytosol)
   Genes: 525367.9.peg.1046 or 525367.9.peg.1096 or 525367.9.peg.1439 or 525367.9.peg.2038 or 525367.9.peg.2120 or 525367.9.peg.492 or 525367.9.peg.803

84. 6-methyl-3-hydroxy-octanoyl-ACP hydro-lyase
   6-methyl-3-hydroxy-octanoyl-ACP -> 6-methyl-trans-oct-2-enoyl-ACP + Water  (cytosol)
   Genes: 525367.9.peg.2197

85. 6mtoct2eACP[c][e]:nad[c]P+ oxidoreductase (A-specific)
   6-methyl-trans-oct-2-enoyl-ACP + proton + Nicotinamide adenine dinucleotide phosphate - reduced -> 6-methyl-octanoyl-ACP + Nicotinamide adenine dinucleotide phosphate  (cytosol)
   Genes: 525367.9.peg.2390

86. 6-methyl-octanoyl-ACPmalonyl-[acyl-carrier-protein] C-acyltransferase (decarboxylating)
   6-methyl-octanoyl-ACP + proton + Malonyl-[acyl-carrier protein] -> 8-methyl-3-oxo-decanoyl-ACP + acyl carrier protein + carbon dioxide  (cytosol)
   Genes: (525367.9.peg.1416 and 525367.9.peg.718) or (525367.9.peg.718 and 525367.9.peg.719)

87. 8-methyl-3-oxo-decanoyl-ACPNADP+ oxidoreductase
   8-methyl-3-oxo-decanoyl-ACP + proton + Nicotinamide adenine dinucleotide phosphate - reduced <-> 8-methyl-3-hydroxy-decanoyl-ACP + Nicotinamide adenine dinucleotide phosphate  (cytosol)
   Genes: 525367.9.peg.1046 or 525367.9.peg.1096 or 525367.9.peg.1439 or 525367.9.peg.2038 or 525367.9.peg.2120 or 525367.9.peg.492 or 525367.9.peg.803

88. 8-methyl-3-hydroxy-decanoyl-ACP hydro-lyase
   8-methyl-3-hydroxy-decanoyl-ACP -> 8-methyl-trans-dec-2-enoyl-ACP + Water  (cytosol)
   Genes: 525367.9.peg.2197

89. 8mtdec2eACP[c][e]:nad[c]P+ oxidoreductase (A-specific)
   8-methyl-trans-dec-2-enoyl-ACP + proton + Nicotinamide adenine dinucleotide phosphate - reduced -> 8-methyl-decanoyl-ACP + Nicotinamide adenine dinucleotide phosphate  (cytosol)
   Genes: 525367.9.peg.2390

90. 8-methyl-decanoyl-ACPmalonyl-[acyl-carrier-protein] C-acyltransferase (decarboxylating)
   8-methyl-decanoyl-ACP + proton + Malonyl-[acyl-carrier protein] -> 10-methyl-3-oxo-dodecanoyl-ACP + acyl carrier protein + carbon dioxide  (cytosol)
   Genes: (525367.9.peg.1416 and 525367.9.peg.718) or (525367.9.peg.718 and 525367.9.peg.719)

91. 10-methyl-3-oxo-dodecanoyl-ACPNADP+ oxidoreductase
   10-methyl-3-oxo-dodecanoyl-ACP + proton + Nicotinamide adenine dinucleotide phosphate - reduced <-> 10-methyl-3-hydroxy-dodecanoyl-ACP + Nicotinamide adenine dinucleotide phosphate  (cytosol)
   Genes: 525367.9.peg.1046 or 525367.9.peg.1096 or 525367.9.peg.1439 or 525367.9.peg.2038 or 525367.9.peg.2120 or 525367.9.peg.492 or 525367.9.peg.803

92. 10-methyl-3-hydroxy-dodecanoyl-ACP hydro-lyase
   10-methyl-3-hydroxy-dodecanoyl-ACP -> 10-methyl-trans-dodec-2-enoyl-ACP + Water  (cytosol)
   Genes: 525367.9.peg.2197

93. 10mtddec2eACP[c][e]:nad[c]P+ oxidoreductase (A-specific)
   10-methyl-trans-dodec-2-enoyl-ACP + proton + Nicotinamide adenine dinucleotide phosphate - reduced -> 10-methyl-dodecanoyl-ACP + Nicotinamide adenine dinucleotide phosphate  (cytosol)
   Genes: 525367.9.peg.2390

94. 10-methyl-dodecanoyl-ACPmalonyl-[acyl-carrier-protein] C-acyltransferase (decarboxylating)
   10-methyl-dodecanoyl-ACP + proton + Malonyl-[acyl-carrier protein] -> 12-methyl-3-oxo-tetra-decanoyl-ACP + acyl carrier protein + carbon dioxide  (cytosol)
   Genes: (525367.9.peg.1416 and 525367.9.peg.718) or (525367.9.peg.718 and 525367.9.peg.719)

95. 12-methyl-3-oxo-tetra-decanoyl-ACPNADP+ oxidoreductase
   12-methyl-3-oxo-tetra-decanoyl-ACP + proton + Nicotinamide adenine dinucleotide phosphate - reduced <-> 12-methyl-3-hydroxy-tetra-decanoyl-ACP + Nicotinamide adenine dinucleotide phosphate  (cytosol)
   Genes: 525367.9.peg.1046 or 525367.9.peg.1096 or 525367.9.peg.1439 or 525367.9.peg.2038 or 525367.9.peg.2120 or 525367.9.peg.492 or 525367.9.peg.803

96. 12-methyl-3-hydroxy-tetra-decanoyl-ACP hydro-lyase
   12-methyl-3-hydroxy-tetra-decanoyl-ACP -> 12-methyl-trans-tetra-dec-2-enoyl-ACP + Water  (cytosol)
   Genes: 525367.9.peg.2197

97. 12mtmrs2eACP[c][e]:nad[c]P+ oxidoreductase (A-specific)
   12-methyl-trans-tetra-dec-2-enoyl-ACP + proton + Nicotinamide adenine dinucleotide phosphate - reduced -> 12-methyl-tetra-decanoyl-ACP + Nicotinamide adenine dinucleotide phosphate  (cytosol)
   Genes: 525367.9.peg.2390

98. 12-methyl-tetra-decanoyl-ACPmalonyl-[acyl-carrier-protein] C-acyltransferase (decarboxylating)
   12-methyl-tetra-decanoyl-ACP + proton + Malonyl-[acyl-carrier protein] -> 14-methyl-3-oxo-hexa-decanoyl-ACP + acyl carrier protein + carbon dioxide  (cytosol)
   Genes: (525367.9.peg.1416 and 525367.9.peg.718) or (525367.9.peg.718 and 525367.9.peg.719)

99. 14-methyl-3-oxo-hexa-decanoyl-ACPNADP+ oxidoreductase
   14-methyl-3-oxo-hexa-decanoyl-ACP + proton + Nicotinamide adenine dinucleotide phosphate - reduced <-> 14-methyl-3-hydroxy-hexa-decanoyl-ACP + Nicotinamide adenine dinucleotide phosphate  (cytosol)
   Genes: 525367.9.peg.1046 or 525367.9.peg.1096 or 525367.9.peg.1439 or 525367.9.peg.2038 or 525367.9.peg.2120 or 525367.9.peg.492 or 525367.9.peg.803

100. 14-methyl-3-hydroxy-hexa-decanoyl-ACP hydro-lyase
   14-methyl-3-hydroxy-hexa-decanoyl-ACP -> 14-methyl-trans-hexa-dec-2-enoyl-ACP + Water  (cytosol)
   Genes: 525367.9.peg.2197

101. 14mtpalm2eACP[c][e]:nad[c]P+ oxidoreductase (A-specific)
   14-methyl-trans-hexa-dec-2-enoyl-ACP + proton + Nicotinamide adenine dinucleotide phosphate - reduced -> 14-methyl-hexa-decanoyl-ACP + Nicotinamide adenine dinucleotide phosphate  (cytosol)
   Genes: 525367.9.peg.2390

102. 14-methyl-trans-hexa-dec-2-enoyl-ACPNAD+ oxidoreductase (A-specific)
   14-methyl-trans-hexa-dec-2-enoyl-ACP + proton + Nicotinamide adenine dinucleotide - reduced -> 14-methyl-hexa-decanoyl-ACP + Nicotinamide adenine dinucleotide  (cytosol)
   Genes: 525367.9.peg.981

103. 12-methyl-trans-tetra-dec-2-enoyl-ACPNAD+ oxidoreductase (A-specific)
   12-methyl-trans-tetra-dec-2-enoyl-ACP + proton + Nicotinamide adenine dinucleotide - reduced -> 12-methyl-tetra-decanoyl-ACP + Nicotinamide adenine dinucleotide  (cytosol)
   Genes: 525367.9.peg.981

104. 10-methyl-trans-dodec-2-enoyl-ACPNAD+ oxidoreductase (A-specific)
   10-methyl-trans-dodec-2-enoyl-ACP + proton + Nicotinamide adenine dinucleotide - reduced -> 10-methyl-dodecanoyl-ACP + Nicotinamide adenine dinucleotide  (cytosol)
   Genes: 525367.9.peg.981

105. 8-methyl-trans-dec-2-enoyl-ACPNAD+ oxidoreductase (A-specific)
   8-methyl-trans-dec-2-enoyl-ACP + proton + Nicotinamide adenine dinucleotide - reduced -> 8-methyl-decanoyl-ACP + Nicotinamide adenine dinucleotide  (cytosol)
   Genes: 525367.9.peg.981

106. 6-methyl-trans-oct-2-enoyl-ACPNAD+ oxidoreductase (A-specific)
   6-methyl-trans-oct-2-enoyl-ACP + proton + Nicotinamide adenine dinucleotide - reduced -> 6-methyl-octanoyl-ACP + Nicotinamide adenine dinucleotide  (cytosol)
   Genes: 525367.9.peg.981

107. 4-methyl-trans-hex-2-enoyl-ACPNAD+ oxidoreductase (A-specific)
   4-methyl-trans-hex-2-enoyl-ACP + proton + Nicotinamide adenine dinucleotide - reduced -> 4-methyl-hexanoyl-ACP + Nicotinamide adenine dinucleotide  (cytosol)
   Genes: 525367.9.peg.981

108. fatty-acid--CoA ligase (tetradecanoate)
   ATP + Coenzyme A + tetradecanoate (n-C14:0) <-> AMP + Diphosphate + Tetradecanoyl-CoA (n-C14:0CoA)  (cytosol)
   Genes: 525367.9.peg.1262

109. fatty-acid--CoA ligase (hexadecanoate), EC 6.2.1.3
   ATP + Coenzyme A + Hexadecanoate (n-C16:0) <-> AMP + Palmitoyl-CoA (n-C16:0CoA) + Diphosphate  (cytosol)
   Genes: 525367.9.peg.1262

110. Fatty-Acid- Coenzyme A Ligase (Hexadecenoate)
   ATP + Coenzyme A + Hexadecenoate (n-C16:1) <-> AMP + Hexadecenoyl-CoA (n-C16:1CoA) + Diphosphate  (cytosol)
   Genes: 525367.9.peg.1262

111. fatty-acid--CoA ligase (octadecanoate), EC 6.2.1.3
   ATP + Coenzyme A + octadecanoate (n-C18:0) <-> AMP + Diphosphate + Stearoyl-CoA (n-C18:0CoA)  (cytosol)
   Genes: 525367.9.peg.1262

112. fatty-acid--CoA ligase (octadecenoate)
   ATP + Coenzyme A + octadecenoate (n-C18:1) <-> AMP + Octadecenoyl-CoA (n-C18:1CoA) + Diphosphate  (cytosol)
   Genes: 525367.9.peg.1262

113. fatty-acid--CoA ligase (ANTEISO15)
   ATP + Coenzyme A + Fatty acid (Anteiso-C15:0) <-> fa4coa,Anteiso-C15:0 CoA Anteisopentadecanoyl-CoA + AMP + Diphosphate  (cytosol)
   Genes: 525367.9.peg.1262

114. fatty-acid--CoA ligase (ANTEISO17)
   ATP + Coenzyme A + Fatty acid (Anteiso-C17:0) <-> fa12coa,Anteiso-C17:0 CoA Anteisoheptadecanoyl-CoA + AMP + Diphosphate  (cytosol)
   Genes: 525367.9.peg.1262

115. fatty-acid--CoA ligase (ISO14)
   ATP + Coenzyme A + Fatty acid (Iso-C14:0) <-> AMP + fa1coa,Iso-C14:0 CoA Isotetradecanoyl-CoA + Diphosphate  (cytosol)
   Genes: 525367.9.peg.1262

116. fatty-acid--CoA ligase (ISO15)
   ATP + Coenzyme A + Fatty acid (Iso-C15:0) <-> AMP + fa3coa,Iso-C15:0 CoA Isopentadecanoyl-CoA + Diphosphate  (cytosol)
   Genes: 525367.9.peg.1262

117. fatty-acid--CoA ligase (ISO16)
   ATP + Coenzyme A + Fatty acid (iso-C16:0) <-> AMP + fa6coa,Iso-C16:0 CoA Isohexadecanoyl-CoA + Diphosphate  (cytosol)
   Genes: 525367.9.peg.1262

118. fatty-acid--CoA ligase (ISO17)
   ATP + Coenzyme A + Fatty acid (Iso-C17:0) <-> AMP + fa11coa, Iso-C17:0 CoA Isoheptadecanoyl-CoA + Diphosphate  (cytosol)
   Genes: 525367.9.peg.1262

119. beta-ketoacyl-ACP synthase, EC 2.3.1.-, 2.3.1.179, 2.3.1.180
   Acetyl-ACP + proton + Malonyl-[acyl-carrier protein] -> acyl carrier protein + Acetoacetyl-ACP + carbon dioxide  (cytosol)
   Genes: (525367.9.peg.1416 and 525367.9.peg.718) or (525367.9.peg.718 and 525367.9.peg.719)

120. 3-oxoacyl-[acyl-carrier-protein] reductase (n-C4:0), EC 1.1.1.100
   Acetoacetyl-ACP + proton + Nicotinamide adenine dinucleotide phosphate - reduced <-> (3R)-3-Hydroxyacyl-[acyl-carrier protein] + Nicotinamide adenine dinucleotide phosphate  (cytosol)
   Genes: 525367.9.peg.1046 or 525367.9.peg.1096 or 525367.9.peg.1439 or 525367.9.peg.2038 or 525367.9.peg.2120 or 525367.9.peg.492 or 525367.9.peg.803

121. 3-hydroxyacyl-[acyl-carrier-protein] dehydratase (n-C4:0), EC 4.2.1.58
   (3R)-3-Hydroxyacyl-[acyl-carrier protein] -> But-2-enoyl-[acyl-carrier protein] + Water  (cytosol)
   Genes: 525367.9.peg.2197

122. enoyl-[acyl-carrier-protein] reductase (NADH) (n-C4:0), EC 2.3.1.-
   But-2-enoyl-[acyl-carrier protein] + proton + Nicotinamide adenine dinucleotide - reduced -> Butyryl-ACP (n-C4:0ACP) + Nicotinamide adenine dinucleotide  (cytosol)
   Genes: 525367.9.peg.981

123. 3-oxoacyl-[acyl-carrier-protein] synthase (n-C6:0), EC 2.3.1.86
   Butyryl-ACP (n-C4:0ACP) + proton + Malonyl-[acyl-carrier protein] -> 3-Oxohexanoyl-[acyl-carrier protein] + acyl carrier protein + carbon dioxide  (cytosol)
   Genes: (525367.9.peg.1416 and 525367.9.peg.718) or (525367.9.peg.718 and 525367.9.peg.719)

124. 3-oxoacyl-[acyl-carrier-protein] reductase (n-C6:0), EC 1.1.1.100, 2.3.1.-, 2.3.1.85
   3-Oxohexanoyl-[acyl-carrier protein] + proton + Nicotinamide adenine dinucleotide phosphate - reduced <-> (R)-3-Hydroxyhexanoyl-[acyl-carrier protein] + Nicotinamide adenine dinucleotide phosphate  (cytosol)
   Genes: 525367.9.peg.1046 or 525367.9.peg.1096 or 525367.9.peg.1439 or 525367.9.peg.2038 or 525367.9.peg.2120 or 525367.9.peg.492 or 525367.9.peg.803

125. 3-hydroxyacyl-[acyl-carrier-protein] dehydratase (n-C6:0), EC 2.3.1.-, 2.3.1.85, 2.3.1.86
   (R)-3-Hydroxyhexanoyl-[acyl-carrier protein] -> Water + trans-Hex-2-enoyl-[acyl-carrier protein]  (cytosol)
   Genes: 525367.9.peg.2197

126. enoyl-[acyl-carrier-protein] reductase (NADH) (n-C6:0), EC 2.3.1.-
   proton + Nicotinamide adenine dinucleotide - reduced + trans-Hex-2-enoyl-[acyl-carrier protein] -> Hexanoyl-ACP (n-C6:0ACP) + Nicotinamide adenine dinucleotide  (cytosol)
   Genes: 525367.9.peg.981

127. 3-oxoacyl-[acyl-carrier-protein] synthase (n-C8:0), EC 2.3.1.86
   proton + Hexanoyl-ACP (n-C6:0ACP) + Malonyl-[acyl-carrier protein] -> 3-Oxooctanoyl-[acyl-carrier protein] + acyl carrier protein + carbon dioxide  (cytosol)
   Genes: (525367.9.peg.1416 and 525367.9.peg.718) or (525367.9.peg.718 and 525367.9.peg.719)

128. 3-oxoacyl-[acyl-carrier-protein] reductase (n-C8:0), EC 1.1.1.100, 2.3.1.-, 2.3.1.85
   3-Oxooctanoyl-[acyl-carrier protein] + proton + Nicotinamide adenine dinucleotide phosphate - reduced <-> (R)-3-Hydroxyoctanoyl-[acyl-carrier protein] + Nicotinamide adenine dinucleotide phosphate  (cytosol)
   Genes: 525367.9.peg.1046 or 525367.9.peg.1096 or 525367.9.peg.1439 or 525367.9.peg.2038 or 525367.9.peg.2120 or 525367.9.peg.492 or 525367.9.peg.803

129. 3-hydroxyacyl-[acyl-carrier-protein] dehydratase (n-C8:0), EC 2.3.1.-, 2.3.1.85, 2.3.1.86
   (R)-3-Hydroxyoctanoyl-[acyl-carrier protein] -> Water + trans-Oct-2-enoyl-[acyl-carrier protein]  (cytosol)
   Genes: 525367.9.peg.2197

130. enoyl-[acyl-carrier-protein] reductase (NADH) (n-C8:0), EC 2.3.1.-
   proton + Nicotinamide adenine dinucleotide - reduced + trans-Oct-2-enoyl-[acyl-carrier protein] -> Nicotinamide adenine dinucleotide + Octanoyl-ACP (n-C8:0ACP)  (cytosol)
   Genes: 525367.9.peg.981

131. 3-oxoacyl-[acyl-carrier-protein] synthase (n-C10:0), EC 2.3.1.86
   proton + Malonyl-[acyl-carrier protein] + Octanoyl-ACP (n-C8:0ACP) -> 3-Oxodecanoyl-[acyl-carrier protein] + acyl carrier protein + carbon dioxide  (cytosol)
   Genes: (525367.9.peg.1416 and 525367.9.peg.718) or (525367.9.peg.718 and 525367.9.peg.719)

132. 3-oxoacyl-[acyl-carrier-protein] reductase (n-C10:0), EC 1.1.1.100, 2.3.1.-, 2.3.1.85
   3-Oxodecanoyl-[acyl-carrier protein] + proton + Nicotinamide adenine dinucleotide phosphate - reduced <-> (R)-3-Hydroxydecanoyl-[acyl-carrier protein] + Nicotinamide adenine dinucleotide phosphate  (cytosol)
   Genes: 525367.9.peg.1046 or 525367.9.peg.1096 or 525367.9.peg.1439 or 525367.9.peg.2038 or 525367.9.peg.2120 or 525367.9.peg.492 or 525367.9.peg.803

133. 3-hydroxyacyl-[acyl-carrier-protein] dehydratase (n-C10:0), EC 2.3.1.-, 2.3.1.85, 2.3.1.86
   (R)-3-Hydroxydecanoyl-[acyl-carrier protein] -> Water + trans-Dec-2-enoyl-[acyl-carrier protein]  (cytosol)
   Genes: 525367.9.peg.2197

134. enoyl-[acyl-carrier-protein] reductase (NADH) (n-C10:0), EC 2.3.1.-
   proton + Nicotinamide adenine dinucleotide - reduced + trans-Dec-2-enoyl-[acyl-carrier protein] -> Decanoyl-ACP (n-C10:0ACP) + Nicotinamide adenine dinucleotide  (cytosol)
   Genes: 525367.9.peg.981

135. 3-oxoacyl-[acyl-carrier-protein] synthase (n-C12:0), EC 2.3.1.86
   Decanoyl-ACP (n-C10:0ACP) + proton + Malonyl-[acyl-carrier protein] -> 3-Oxododecanoyl-[acyl-carrier protein] + acyl carrier protein + carbon dioxide  (cytosol)
   Genes: (525367.9.peg.1416 and 525367.9.peg.718) or (525367.9.peg.718 and 525367.9.peg.719)

136. 3-oxoacyl-[acyl-carrier-protein] reductase (n-C12:0), EC 1.1.1.100, 2.3.1.-, 2.3.1.85
   3-Oxododecanoyl-[acyl-carrier protein] + proton + Nicotinamide adenine dinucleotide phosphate - reduced <-> (R)-3-Hydroxydodecanoyl-[acyl-carrier protein] + Nicotinamide adenine dinucleotide phosphate  (cytosol)
   Genes: 525367.9.peg.1046 or 525367.9.peg.1096 or 525367.9.peg.1439 or 525367.9.peg.2038 or 525367.9.peg.2120 or 525367.9.peg.492 or 525367.9.peg.803

137. 3-hydroxyacyl-[acyl-carrier-protein] dehydratase (n-C12:0), EC 2.3.1.-, 2.3.1.85, 2.3.1.86
   (R)-3-Hydroxydodecanoyl-[acyl-carrier protein] -> Water + trans-Dodec-2-enoyl-[acyl-carrier protein]  (cytosol)
   Genes: 525367.9.peg.2197

138. enoyl-[acyl-carrier-protein] reductase (NADH) (n-C12:0), EC 2.3.1.-
   proton + Nicotinamide adenine dinucleotide - reduced + trans-Dodec-2-enoyl-[acyl-carrier protein] -> Dodecanoyl-ACP (n-C12:0ACP) + Nicotinamide adenine dinucleotide  (cytosol)
   Genes: 525367.9.peg.981

139. enoyl-[acyl-carrier-protein] reductase (NADPH) (n-C12:0), EC 2.3.1.86
   proton + Nicotinamide adenine dinucleotide phosphate - reduced + trans-Dodec-2-enoyl-[acyl-carrier protein] -> Dodecanoyl-ACP (n-C12:0ACP) + Nicotinamide adenine dinucleotide phosphate  (cytosol)
   Genes: 525367.9.peg.2390

140. enoyl-[acyl-carrier-protein] reductase (NADPH) (n-C10:0), EC 2.3.1.86
   proton + Nicotinamide adenine dinucleotide phosphate - reduced + trans-Dec-2-enoyl-[acyl-carrier protein] -> Decanoyl-ACP (n-C10:0ACP) + Nicotinamide adenine dinucleotide phosphate  (cytosol)
   Genes: 525367.9.peg.2390

141. enoyl-[acyl-carrier-protein] reductase (NADPH) (n-C8:0), EC 2.3.1.86
   proton + Nicotinamide adenine dinucleotide phosphate - reduced + trans-Oct-2-enoyl-[acyl-carrier protein] -> Nicotinamide adenine dinucleotide phosphate + Octanoyl-ACP (n-C8:0ACP)  (cytosol)
   Genes: 525367.9.peg.2390

142. enoyl-[acyl-carrier-protein] reductase (NADPH) (n-C6:0), EC 2.3.1.86
   proton + Nicotinamide adenine dinucleotide phosphate - reduced + trans-Hex-2-enoyl-[acyl-carrier protein] -> Hexanoyl-ACP (n-C6:0ACP) + Nicotinamide adenine dinucleotide phosphate  (cytosol)
   Genes: 525367.9.peg.2390

143. enoyl-[acyl-carrier-protein] reductase (NADPH) (n-C4:0), EC 2.3.1.86
   But-2-enoyl-[acyl-carrier protein] + proton + Nicotinamide adenine dinucleotide phosphate - reduced -> Butyryl-ACP (n-C4:0ACP) + Nicotinamide adenine dinucleotide phosphate  (cytosol)
   Genes: 525367.9.peg.2390